One subsystem of 665949.0 (lanl/friendlyNets), a genome-scale metabolic model of Tannerella sp. 6_1_58FAA_CT1: 16 reactions and 3 genes.
The model file names no subsystems; reactions are grouped by the subsystem or pathway that their identifiers have in BiGG, VMH, KEGG or MetaCyc, so a group may be only a fragment of its pathway.

1. ATP:cob(I)yrinic acid-a,c-diamide Cobeta-adenosyltransferase, EC 2.5.1.17
   Cob(I)yrinate diamide + ATP + H+ → Triphosphate + Adenosyl cobyrinate diamide  (cytosol)
   Genes: EHL84997.1

2. L-Glutamate:tRNA(Glu) ligase (AMP-forming), EC 6.1.1.17, 6.1.1.24
   tRNA-Glu + ATP + L-Glutamate → L-Glutamyl-tRNA-Glu + PPi + AMP + H+  (cytosol)
   Genes: EHL85148.1

3. ATP:cobinamide Cobeta-adenosyltransferase, EC 2.5.1.17
   Cobinamide + ATP + H+ → Adenosyl cobinamide + Triphosphate  (cytosol)
   Genes: EHL84997.1

4. Adenosyl cobinamide kinase, EC 2.7.1.156
   ATP + Adenosyl cobinamide → Adenosyl cobinamide phosphate + ADP + H+  (cytosol)

5. Adenosyl cobinamide phosphate guanyltransferase, EC 2.7.7.62
   GTP + Adenosyl cobinamide phosphate → Adenosylcobinamide-GDP + PPi + H+  (cytosol)

6. Adenosylcobalamin 5'-phosphate synthase, EC 2.7.8.26
   alpha-Ribazole + Adenosylcobinamide-GDP → H+ + GMP + Calomide  (cytosol)

7. ATP:cob(I)alamin Co-beta-adenosyltransferase, EC 2.5.1.17
   ATP + Cbl → Calomide + Triphosphate  (cytosol)
   Genes: EHL84997.1

8. 5-aminolevulinate hydro-lyase (adding 5-aminolevulinate and cyclizing; porphobilinogen-forming), EC 4.2.1.24
   2 5-Aminolevulinate → 2 H2O + H+ + Porphobilinogen  (cytosol)

9. porphobilinogen:(4-[2-carboxyethyl]-3-[carboxymethyl]pyrrol-2-yl)methyltransferase (hydrolysing), EC 2.5.1.61, 4.3.1.8
   4 Porphobilinogen + H2O → 4 NH3 + Hydroxymethylbilane  (cytosol)

10. Hydroxymethylbilane hydro-lyase(cyclizing), EC 4.2.1.75
   Hydroxymethylbilane ⇌ UroporphyrinogenIII + H2O  (cytosol)
   Genes: EHL84259.1

11. S-Adenosyl-L-methionine:uroporphyrin-III C-methyltransferase, EC 2.1.1.107
   2 S-Adenosyl-L-methionine + UroporphyrinogenIII → 2 S-Adenosyl-homocysteine + H+ + Precorrin 2  (cytosol)

12. S-Adenosyl-L-methionine:uroporphyrin-III C-methyltransferase, EC 1.3.1.76
   Precorrin 2 + NAD → Sirohydrochlorin + NADH + 2 H+  (cytosol)

13. S-Adenosyl-L-methionine:uroporphyrin-III C-methyltransferase, EC 4.99.1.4
   Sirohydrochlorin + Fe2+ → 2 H+ + Siroheme  (cytosol)

14. Nicotinate-nucleotide:dimethylbenzimidazole phospho-D-ribosyltransferase, EC 2.4.2.21
   Nicotinate ribonucleotide + Dimethylbenzimidazole → H+ + Niacin + alpha-Ribazole 5'-phosphate  (cytosol)

15. alpha-ribazole 5-phosphate phosphatase, EC 3.1.3.73
   alpha-Ribazole 5'-phosphate + H2O → alpha-Ribazole + Phosphate  (cytosol)

16. 7(1)-hydroxychlorophyll-a:NAD+ oxidoreductase, EC 1.1.1.294
   NAD + 7(1)-Hydroxychlorophyll a → NADH + H+ + Chlorophyll b  (cytosol)

Subsystem: Porphyrin and chlorophyll metabolism